One subsystem of AGORA2 Staphylococcus aureus subsp aureus 06BA18369, a genome-scale metabolic model of Staphylococcus aureus subsp aureus 06BA18369, version 2.01: 24 reactions and 11 genes.

1. Hydroxybenzoate octaprenyltransferase, EC 2.5.1.39
   4-hydroxybenzoate + all-trans-Octaprenyl diphosphate → 3-Octaprenyl-4-hydroxybenzoate + Diphosphate  (cytosol)
   MetaNetX MNXR55621

2. Octaprenyl-hydroxybenzoate decarboxylase, EC 4.1.1.-
   3-Octaprenyl-4-hydroxybenzoate + H+ → 2-Octaprenylphenol + CO2  (cytosol)
   MetaNetX MNXR3978

3. 2-Octaprenylphenol hydroxylase (anaerobic)
   2-Octaprenylphenol + 2 ATP + 3 H2O + NAD+ → 2-Octaprenyl-6-hydroxyphenol + 2 ADP + 3 H+ + NADH + 2 phosphate  (cytosol)
   MetaNetX MNXR3981

4. 2-octaprenyl-6-hydroxyphenol methylase, EC 2.1.1.222, 2.1.1.64
   2-Octaprenyl-6-hydroxyphenol + S-Adenosyl-L-methionine → 2-Octaprenyl-6-methoxyphenol + S-Adenosyl-L-homocysteine + H+  (cytosol)
   MetaNetX MNXR3953

5. 2-octaprenyl-6-methoxyphenol hydroxylase (anaerobic), EC 1.14.13.-
   2-Octaprenyl-6-methoxyphenol + 2 ATP + 3 H2O + NAD+ → 2-Octaprenyl-6-methoxy-1,4-benzoquinol + 2 ADP + 3 H+ + NADH + 2 phosphate  (cytosol)

6. 2-Octaprenyl-6-methoxy-benzoquinol methylase, EC 2.1.1.201
   2-Octaprenyl-6-methoxy-1,4-benzoquinol + S-Adenosyl-L-methionine → 2-Octaprenyl-3-methyl-6-methoxy- 1,4-benzoquinol + S-Adenosyl-L-homocysteine + H+  (cytosol)
   MetaNetX MNXR69584

7. 2-Octaprenyl-3-methyl-6-methoxy-1,4-benzoquinol hydroxylase (anaerobic), EC 1.14.13.-
   2-Octaprenyl-3-methyl-6-methoxy- 1,4-benzoquinol + 2 ATP + 3 H2O + NAD+ → 2-Octaprenyl-3-methyl-5-hydroxy-6-methoxy-1,4-benzoquinol + 2 ADP + 3 H+ + NADH + 2 phosphate  (cytosol)
   MetaNetX MNXR69587

8. 3-Dimethylubiquinonol 3-methyltransferase, EC 2.1.1.64
   2-Octaprenyl-3-methyl-5-hydroxy-6-methoxy-1,4-benzoquinol + S-Adenosyl-L-methionine → S-Adenosyl-L-homocysteine + H+ + Ubiquinol-8  (cytosol)
   MetaNetX MNXR1632

9. S-adenosylmethione,2-demthylmenaquinone methyltransferase (menaquinone 7)
   S-Adenosyl-L-homocysteine + Menaquinol 7 + NADP+ → 2-Demethylmenaquinone 7 + S-Adenosyl-L-methionine + NADPH  (cytosol)
   MetaNetX MNXR93929

10. 1,4-dihydroxy-2-naphthoate polyprenyltransferase, EC 2.5.1.74
   2-Demethylmenaquinone 7 + CO2 + NADH + Diphosphate → 1,4-Dihydroxy-2-naphthoate + all-trans-Heptaprenyl diphosphate + NAD+  (cytosol)
   MetaNetX MNXR79883

11. 1,4-dihydroxy-2-naphthoate octaprenyltransferase
   1,4-Dihydroxy-2-naphthoate + all-trans-Octaprenyl diphosphate → 2-Demethylmenaquinone 8 + CO2 + H+ + Diphosphate  (cytosol)
   Genes: 1216363.3.1026.peg

12. S-adenosylmethione:2-demthylmenaquinone methyltransferase (menaquinone 8)
   2-Demethylmenaquinone 8 + S-Adenosyl-L-methionine ⇌ S-Adenosyl-L-homocysteine + H+ + Menaquinone 8  (cytosol)
   Genes: 1216363.3.309.peg or 1216363.3.1475.peg
   MetaNetX MNXR68360

13. 1,4-dihydroxy-2-naphthoate octaprenyltransferase, EC 2.5.1.74
   1,4-Dihydroxy-2-naphthoate + H+ + all-trans-Octaprenyl diphosphate → 2-Demethylmenaquinol 8 + CO2 + Diphosphate  (cytosol)
   MetaNetX MNXR55224

14. S-adenosylmethione:2-demthylmenaquinole methyltransferase (menaquinone 8), EC 2.1.1.163
   2-Demethylmenaquinol 8 + S-Adenosyl-L-methionine → S-Adenosyl-L-homocysteine + H+ + Menaquinol 8  (cytosol)
   MetaNetX MNXR710

15. 2 succinyl 6 hydroxy 2 4 cyclohexadiene 1 carboxylate synthase, EC 4.2.99.20, 2.2.1.9
   2-Oxoglutarate + H+ + Isochorismate ⇌ 2-Succinyl-6-hydroxy-2,4-cyclohexadiene-1-carboxylate + CO2 + Pyruvate  (cytosol)
   MetaNetX MNXR27537

16. O-succinylbenzoate-CoA synthase, EC 4.2.1.-
   2-Succinyl-6-hydroxy-2,4-cyclohexadiene-1-carboxylate → H2O + o-Succinylbenzoate  (cytosol)
   Genes: 1216363.3.1789.peg
   MetaNetX MNXR4945

17. o-succinylbenzoate-CoA ligase, EC 6.2.1.26
   ATP + CoA + o-Succinylbenzoate → AMP + Diphosphate + O-Succinylbenzoyl-CoA  (cytosol)
   Genes: 1216363.3.1790.peg
   MetaNetX MNXR4944

18. 1,4-dihydroxy-2-naphthoyl-CoA synthase
   H+ + O-Succinylbenzoyl-CoA → 1,4-Dihydroxy-2-naphthoyl-CoA + H2O  (cytosol)
   Genes: B318_RS0105540

19. 1,4-dihydroxy-2-naphthoyl-CoA hydrolase
   1,4-Dihydroxy-2-naphthoyl-CoA + H2O → CoA + 1,4-Dihydroxy-2-naphthoate + H+  (cytosol)
   Genes: 1216363.3.930.peg

20. naphthoate synthase, EC 4.1.3.36
   O-Succinylbenzoyl-CoA → CoA + 1,4-Dihydroxy-2-naphthoate  (cytosol)
   Genes: 1216363.3.1030.peg
   MetaNetX MNXR3857

21. 4-hydroxybenzoate:pyruvate ligase, reversible
   4-hydroxybenzoate + Pyruvate ⇌ chorismate  (cytosol)

22. isochorismate synthase, EC 5.4.99.6
   chorismate ⇌ Isochorismate  (cytosol)
   Genes: 1216363.3.1027.peg
   MetaNetX MNXR3070

23. 2-succinyl-5-enolpyruvyl-6-hydroxy-3-cyclohexene-1-carboxylic-acid synthase, EC 2.2.1.9
   2-Oxoglutarate + H+ + Isochorismate → 2-Succinyl-5-enolpyruvyl-6-hydroxy-3-cyclohexene-1-carboxylate + CO2  (cytosol)
   Genes: 1216363.3.1028.peg
   MetaNetX MNXR57284

24. 2-succinyl-6-hydroxy-2,4-cyclohexadiene-1-carboxylate synthase, EC 4.2.99.20
   2-Succinyl-5-enolpyruvyl-6-hydroxy-3-cyclohexene-1-carboxylate → 2-Succinyl-6-hydroxy-2,4-cyclohexadiene-1-carboxylate + Pyruvate  (cytosol)
   Genes: 1216363.3.1029.peg
   MetaNetX MNXR57288

Genes: 1216363.3.309.peg, 1216363.3.1475.peg, 1216363.3.1026.peg, B318_RS0105540, 1216363.3.1027.peg, 1216363.3.930.peg, 1216363.3.1030.peg, 1216363.3.1028.peg, 1216363.3.1029.peg, 1216363.3.1790.peg, 1216363.3.1789.peg

Subsystem: Ubiquinone and other terpenoid-quinone biosynthesis